Unassigned in Acinetobacter baumannii AB 2007 16 25 01 7
Subsystem of AGORA2 Acinetobacter baumannii AB 2007 16 25 01 7, a genome-scale metabolic model of Acinetobacter baumannii AB 2007 16 25 01 7, version 2.01. It holds 5 reactions and 4 genes.

- ATP + proton + Propionate -> Propinol adenylate + Diphosphate in the cytosol. Propanoate:CoA ligase (AMP-forming) irreversible, encoded by B749_RS0109055.
- Propinol adenylate + Coenzyme A <-> AMP + proton + Propanoyl-CoA in the cytosol. Propinol Adenylate:Coa Ligase (AMP-Forming) Ec:6.2.1.17 Ec:6.2.1.1, encoded by B749_RS0109055. MetaNetX MNXR5630.
- ATP + D-glycerate -> 3-Phospho-D-glycerate + ADP + proton in the cytosol. ATP:(R)-Glycerate 3-Phosphotransferase Ec:2.7.1.31, encoded by B749_RS0103020. MetaNetX MNXR2756.
- Isocitrate + Nicotinamide adenine dinucleotide phosphate <-> oxalatosuccinate(3-) + proton + Nicotinamide adenine dinucleotide phosphate - reduced in the cytosol. Isocitrate:NADP+ Oxidoreductase (Decarboxylating) Ec:1.1.1.42, encoded by B749_RS0103660 or B749_RS0103670. KEGG R01899; MetaNetX MNXR105340.
- oxalatosuccinate(3-) + proton -> 2-Oxoglutarate + Carbon dioxide in the cytosol. Oxalosuccinate:NADP+ Oxidoreductase (Decarboxylating) Ec:1.1.1.42, encoded by B749_RS0103670 or B749_RS0103660. KEGG R00268; MetaNetX MNXR105305.